# Riboflavin metabolism - Streptomyces sp. CMC78
KEGG pathway stcm00740
Organism: Streptomyces sp. CMC78 (Prokaryotes > Bacteria > Actinomycetota > Streptomyces)
Genes are placed on KEGG's reference pathway by orthology. The organism may not use every step.
Only part of this genome's gene assignments is listed here.
Class: Metabolism > Metabolism of cofactors and vitamins

[Reactions]
2,5-Diamino-6-(5-phospho-D-ribosylamino)pyrimidin-4(3H)-one => 5-Amino-6-(5'-phosphoribosylamino)uracil. 2,5-Diamino-6-(5-phospho-D-ribosylamino)pyrimidin-4(3H)-one + H2O <=> 5-Amino-6-(5'-phosphoribosylamino)uracil + Ammonia (R03459, EC 3.5.4.26). Catalysed by diaminohydroxyphosphoribosylaminopyrimidine deaminase / 5-amino-6-(5-phosphoribosylamino)uracil reductase: ribD (SCMC78_64550).
5-Amino-6-(5'-phosphoribosylamino)uracil => 5-Amino-6-(5'-phospho-D-ribitylamino)uracil. 5-Amino-6-(5'-phospho-D-ribitylamino)uracil + NADP+ <=> 5-Amino-6-(5'-phosphoribosylamino)uracil + NADPH + H+ (R03458, EC 1.1.1.193). Catalysed by diaminohydroxyphosphoribosylaminopyrimidine deaminase / 5-amino-6-(5-phosphoribosylamino)uracil reductase: ribD.
5-Amino-6-(1-D-ribitylamino)uracil + L-3,4-Dihydroxybutan-2-one 4-phosphate => 6,7-Dimethyl-8-(D-ribityl)lumazine. 5-Amino-6-(1-D-ribitylamino)uracil + L-3,4-Dihydroxybutan-2-one 4-phosphate <=> 6,7-Dimethyl-8-(D-ribityl)lumazine + 2 H2O + Orthophosphate (R04457, EC 2.5.1.78). Catalysed by 6,7-dimethyl-8-ribityllumazine synthase: ribH (SCMC78_64590).

[Modules complete in this genome]
Riboflavin biosynthesis, plants and bacteria, GTP => riboflavin/FMN/FAD (M00125)
